Phenylalanine metabolism in Saccharomyces cerevisiae S288C
Subsystem of The Consensus Genome-Scale Metabolic Model of Yeast (hongzhonglu/digital_cell_course), a genome-scale metabolic model of Saccharomyces cerevisiae S288C. It holds 4 reactions and 7 genes.

- H+ + NADH + phenylacetaldehyde => 2-phenylethanol + NAD in the cytoplasm. aldehyde dehydrogenase (2-phenylethanol, NAD) (EC 1.1.1.-, 1.1.1.1, 1.1.1.284), encoded by ADH5 or SFA1 or ADH1. PMID 12702265. KEGG R02611; MetaNetX MNXR95722.
- H+ + NADH + phenylacetaldehyde => 2-phenylethanol + NAD in the mitochondrion. aldehyde dehydrogenase (2-phenylethanol, NAD) (EC 1.1.1.1), encoded by ADH4 or ADH3. PMID 12499363. KEGG R02611; MetaNetX MNXR95722.
- H+ + NADPH + phenylacetaldehyde => 2-phenylethanol + NADP(+) in the cytoplasm. aldehyde dehydrogenase (2-phenylethanol, NADP) (EC 1.1.1.2), encoded by ADH7 or ADH6. PMID 11742541, 12423374. MetaNetX MNXR95723.
- H+ + phenylacetic acid => 4-hydroxyphenyl acetate in the cytoplasm. R06790, no gene assigned. KEGG R06790; MetaNetX MNXR139469. metabolites observed in metabolomics data (PR #156) | MetaNetX ID curated (PR #220)

Genes: ADH5, SFA1, ADH1, ADH4, ADH3, ADH7, ADH6